A KEGG organism pathway
Organism: Allobosea sp. NBC_00550 (Prokaryotes > Bacteria > Alphaproteobacteria > Allobosea)
Genes are placed on KEGG's reference pathway by orthology. The organism may not use every step.
Only part of this genome's gene assignments is listed here.

## Reactions
* 2-Oxo-3-hydroxy-4-phosphobutanoate <=> O-Phospho-4-hydroxy-L-threonine. O-Phospho-4-hydroxy-L-threonine + 2-Oxoglutarate <=> 2-Oxo-3-hydroxy-4-phosphobutanoate + L-Glutamate (R05085, EC 2.6.1.52). Catalysed by phosphoserine aminotransferase: NWE53_14210.
* Pyridoxine phosphate => Pyridoxal phosphate. Pyridoxine phosphate + Oxygen <=> Hydrogen peroxide + Pyridoxal phosphate (R00278, EC 1.4.3.5). Catalysed by pyridoxamine 5'-phosphate oxidase: pdxH (NWE53_13335).
* O-Phospho-4-hydroxy-L-threonine => 4-Hydroxy-L-threonine. O-Phospho-4-hydroxy-L-threonine + H2O <=> 4-Hydroxy-L-threonine + Orthophosphate (R05086, EC 4.2.3.1). Catalysed by threonine synthase: thrC (NWE53_26195).
* Pyridoxal => Pyridoxal phosphate. ATP + Pyridoxal <=> ADP + Pyridoxal phosphate (R00174, EC 2.7.1.35). Catalysed by pyridoxine kinase: pdxY (NWE53_09585).
* Pyridoxine <=> Pyridoxal. Pyridoxine + Oxygen <=> Pyridoxal + Hydrogen peroxide (R01711, EC 1.4.3.5). Catalysed by pyridoxamine 5'-phosphate oxidase: pdxH.
* Pyridoxine => Pyridoxine phosphate. ATP + Pyridoxine <=> ADP + Pyridoxine phosphate (R01909, EC 2.7.1.35). Catalysed by pyridoxine kinase: pdxY.
* Pyridoxamine phosphate => Pyridoxal phosphate. Pyridoxamine phosphate + H2O + Oxygen <=> Pyridoxal phosphate + Ammonia + Hydrogen peroxide (R00277, EC 1.4.3.5). Catalysed by pyridoxamine 5'-phosphate oxidase: pdxH.
* Pyridoxamine <=> Pyridoxal. Pyridoxamine + H2O + Oxygen <=> Pyridoxal + Ammonia + Hydrogen peroxide (R01710, EC 1.4.3.5). Catalysed by pyridoxamine 5'-phosphate oxidase: pdxH.
* Pyridoxamine => Pyridoxamine phosphate. ATP + Pyridoxamine <=> ADP + Pyridoxamine phosphate (R02493, EC 2.7.1.35). Catalysed by pyridoxine kinase: pdxY.

This pathway is Vitamin B6 metabolism - Allobosea sp. NBC_00550.
KEGG pathway bow00750
Class: Metabolism > Metabolism of cofactors and vitamins
